# Phosphatidylethanolamine Biosynthesis PE(16:1(9Z)/15:0) (SMP0150543, PW152212)

Organism: Bos taurus
Category: Metabolite Pathway / Metabolic
Propagated by homology from SMP0015174

## Summary
Phosphatidylethanolamines (PE) are a class of phospholipids that incorporate a phosphoric acid headgroup into a diacylglycerol backbone. They are the second most abundant phospholipid in eukaryotic cell membranes, and contrary to phosphatidylcholine, it is concentrated with phosphatidylserine in the cell membrane's inner leaflet. In Homo sapiens, there exist two phosphatidylethanolamine biosynthesis pathways. In the visualization, all enzymes that are dark green in colour are membrane-localized. The first pathway synthesizes phosphatidylethanolamine from ethanolamine via the Kennedy pathway. First, the cytosol-localized enzyme choline/ethanolamine kinase catalyzes the conversion of choline into phosphocholine. Second, choline-phosphate cytidylyltransferase, localized to the endoplasmic reticulum membrane, catalyzes the conversion of phosphocholine to CDP-choline. Last, choline/ethanolaminephosphotransferase catalyzes phosphatidylcholine biosynthesis from CDP-choline. It requires either magnesium or manganese ions as cofactors. Phosphatidylethanolamine is also synthesized from phosphatidylserine at the mitochondrial inner membrane by phosphatidylserine decarboxylase. Phosphatidylserine, itself, is synthesized using a base-exchange reaction with phosphatidylcholine. This reaction is catalyzed by phosphatidylserine synthase which is located in the endoplasmic reticulum membrane.

## Reactions among these elements
1. Ethanolamine + Adenosine triphosphate => O-Phosphoethanolamine + Adenosine diphosphate + Hydrogen Ion; catalyst: Choline/ethanolamine kinase
2. Cytidine triphosphate + O-Phosphoethanolamine => Pyrophosphate + CDP-ethanolamine; catalyst: Ethanolamine-phosphate cytidylyltransferase (PCYT2)
3. CDP-ethanolamine + DG(16:1(9Z)/15:0/0:0) => Cytidine monophosphate + PE(16:1(9Z)/15:0); catalyst: Choline/ethanolaminephosphotransferase
4. PC(16:1(9Z)/15:0) + L-Serine => Choline + PS(16:1(9Z)/15:0); catalyst: Phosphatidylserine synthase
5. PS(16:1(9Z)/15:0) => PE(16:1(9Z)/15:0) + Carbon dioxide; catalyst: Phosphatidylserine decarboxylase, phosphatidylserine decarboxylase

## Proteins
Ethanolamine-phosphate cytidylyltransferase (PCYT2, Q5EA75)

## Metabolites
Adenosine diphosphate; Adenosine triphosphate; Carbon dioxide; CDP-ethanolamine; Choline; Cytidine monophosphate; Cytidine triphosphate; DG(16:1(9Z)/15:0/0:0); Ethanolamine; Hydrogen Ion; L-Serine; O-Phosphoethanolamine; PC(16:1(9Z)/15:0); PE(16:1(9Z)/15:0); Phosphatidylcholine; PS(16:1(9Z)/15:0); Pyrophosphate

## References
PMID 19393038, PMID 16305752, PMID 6859873